AGORA2 Salmonella enterica subsp enterica serovar Enteritidis str 648903 1 6: Primary amine metabolism
Organism: Salmonella enterica subsp enterica serovar Enteritidis str 648903 1 6
3 reactions and 3 genes.

reaction | equation | compartment | EC | gene rule | PMID
Octopamine hydro-lyase (deaminating) | p-Hydroxyphenylethanolamine <-> (4-hydroxyphenyl)acetaldehyde + Ammonium | cytosol | - | SEEE0316_RS29010 or WP_001530644.1 | -
NADH:trimethylamine-N-oxide oxidoreductase, irreversible | FAD + H2O + trimethylamine -> FADH2 + H+ + Trimethylamine N-oxide | cytosol | - | SEEE0316_RS33155 | -
NADH:trimethylamine-N-oxide oxidorductase, irreversible | 2 H+ + NADH + Trimethylamine N-oxide -> H2O + NAD+ + trimethylamine | cytosol | - | SEEE0316_RS33155 | -